One subsystem of YL31 (AGStecher/OMM12-Resource), a genome-scale metabolic model of Flavonifractor plautii: 21 reactions and 8 genes.

- Pyruvate + CoA -> Acetyl-CoA + Formate in the cytosol. Acetyl-CoA:formate C-acetyltransferase (EC 2.3.1.54), encoded by QQR07503_1. KEGG R00212; MetaNetX MNXR102514.
- NAD + CoA + Acetaldehyde <-> H+ + NADH + Acetyl-CoA in the cytosol. acetaldehyde:NAD+ oxidoreductase (CoA-acetylating) (EC 1.2.1.10), encoded by QQR04705_1 or QQR05618_1. KEGG R00228; MetaNetX MNXR95210.
- NAD + Ethanol <-> H+ + NADH + Acetaldehyde in the cytosol. Ethanol:NAD+ oxidoreductase (EC 1.1.1.1), encoded by QQR05136_1. KEGG R00754; MetaNetX MNXR95725.
- NAD + Glycerol <-> H+ + NADH + D-Glyceraldehyde in the cytosol. Glycerol:NAD+ oxidoreductase (EC 1.1.1.1), encoded by QQR04639_1 or QQR05136_1. KEGG R01036; MetaNetX MNXR95709.
- NAD + CoA + Butanal <-> H+ + NADH + Butyryl-CoA in the cytosol. butanal:NAD+ oxidoreductase (CoA-acylating) (EC 1.2.1.10), encoded by QQR04705_1 or QQR05618_1. KEGG R01172; MetaNetX MNXR96320.
- NAD + Retinol <-> H+ + NADH + Retinal in the cytosol. Retinol:NAD+ oxidoreductase (EC 1.1.1.1), encoded by QQR05136_1. KEGG R02124; MetaNetX MNXR103439.
- H+ + NADH + Propanal <-> NAD + Optal in the cytosol. Propane-1,3-diol:NAD+ 1-oxidoreductase (EC 1.1.1.1), encoded by QQR05136_1 or QQR05699_1 or QQR06540_1 or QQR06779_1. KEGG R02377; MetaNetX MNXR95727.
- NAD + 2-phenylethanol <-> H+ + NADH + alpha-Tolualdehyde in the cytosol. Phenylethylalcohol:NAD+ oxidoreductase (EC 1.1.1.1), encoded by QQR05136_1. KEGG R02611; MetaNetX MNXR95722.
- NAD + Tyrosol <-> H+ + NADH + 4-Hydroxyphenylacetaldehyde in the cytosol. 4-Hydroxyphenylethanol:NAD+ oxidoreductase (EC 1.1.1.1), encoded by QQR05136_1. KEGG R04304; MetaNetX MNXR108795.
- NAD + 5beta-Cholestane-3alpha,7alpha,26-triol <-> H+ + NADH + 3alpha,7alpha-Dihydroxy-5beta-cholestan-26-al in the cytosol. rxn03282 (EC 1.1.1.1), encoded by QQR05136_1. KEGG R04805; MetaNetX MNXR109129.
- NAD + 3,4-Dihydroxyphenylethyleneglycol <-> H+ + NADH + 3,4-Dihydroxymandelaldehyde in the cytosol. 3,4-Dihydroxyphenylethyleneglycol:NAD+ oxidoreductase (EC 1.1.1.1), encoded by QQR05136_1. KEGG R04880; MetaNetX MNXR94833.
- NAD + Isoamyl alcohol <-> H+ + NADH + 3-Methylbutanal in the cytosol. 3-Methylbutanol:NAD(P) oxidoreductase (EC 1.1.1.1), encoded by QQR05136_1. MetaNetX MNXR95720.
- NAD + 1-Naphthalenemethanol <-> H+ + NADH + 1-Naphthaldehyde in the cytosol. 1-hydroxymethylnaphthalene:NAD+ oxidoreductase (EC 1.1.1.1), encoded by QQR05136_1. KEGG R06917; MetaNetX MNXR110642.
- NAD + (2-Naphthyl)methanol <-> H+ + NADH + 2-Naphthaldehyde in the cytosol. (2-naphthyl)methanol:NAD+ oxidoreductase (EC 1.1.1.1), encoded by QQR05136_1. KEGG R06927; MetaNetX MNXR110652.
- CoA + 2-Oxobutyrate -> Formate + Propionyl-CoA in the cytosol. propanoyl-CoA:formate C-propanoyltransferase (EC 2.3.1.54), encoded by QQR07503_1. KEGG R06987; MetaNetX MNXR102135.
- H+ + NADH + Chloral hydrate -> H2O + NAD + Trichloroethanol in the cytosol. Trichloroethanol:NAD+ oxidoreductase (EC 1.1.1.1), encoded by QQR05136_1. KEGG R07105; MetaNetX MNXR110813.
- H+ + NADH + Aldophosphamide <-> NAD + Alcophosphamide in the cytosol. alcophosphamide:NAD+ oxidoreductase (EC 1.1.1.1), encoded by QQR05136_1. KEGG R08281; MetaNetX MNXR111836.
- NAD + 2-Phenyl-1,3-propanediol monocarbamate <-> H+ + NADH + 3-Carbamoyl-2-phenylpropionaldehyde in the cytosol. 2-phenyl-1,3-propanediol monocarbamate:NAD+ oxidoreductase (EC 1.1.1.1), encoded by QQR05136_1. KEGG R08306; MetaNetX MNXR111858.
- NAD + 4-Hydroxy-5-phenyltetrahydro-1,3-oxazin-2-one <-> H+ + NADH + 5-Phenyl-1,3-oxazinane-2,4-dione in the cytosol. 4-hydroxy-5-phenyltetrahydro-1,3-oxazin-2-one:NAD+ oxidoreductase (EC 1.1.1.1), encoded by QQR05136_1. KEGG R08310; MetaNetX MNXR111862.
- NAD + trans-3-Chloro-2-propene-1-ol <-> H+ + NADH + 3-Chloroallyl aldehyde in the cytosol. trans-3-Chloro-2-propene-1-ol:NAD+ oxidoreductase (EC 1.1.1.1), encoded by QQR05136_1. KEGG R05233; MetaNetX MNXR109409.
- NAD + cis-3-Chloro-2-propene-1-ol <-> H+ + NADH + cis-3-Chloroallyl aldehyde in the cytosol. cis-3-Chloro-2-propene-1-ol:NAD+ oxidoreductase (EC 1.1.1.1), encoded by QQR05136_1. KEGG R05234; MetaNetX MNXR109410.

Subsystem: pyruvate fermentation to ethanol I